One subsystem of Generated by homology with MetaCyc database (JunGeng/Microbiota-D3), a genome-scale metabolic model of Bifidobacterium adolescentis ATCC 15703: 3 reactions and 3 genes.

reaction | equation | compartment | EC | gene rule | PMID
phosphoribosylaminemdashglycine ligase;phosphoribosylglycinamidine synthetase;phosphoribosylglycinamide ligase | 5-phospho-beta-D-ribosylamine + ATP + glycine => N1-(5-phospho-beta-D-ribosyl)glycinamide + ADP + H+ + phosphate | system | 6.3.4.13 | purD | -
phosphoribosylformylglycinamidine cyclo-ligase;phosphoribosylformylglycinamide cyclo-ligase;phosphoribosylaminoimidazole synthetase | 2-(formamido)-N1-(5-phospho-beta-D-ribosyl)acetamidine + ATP => 5-amino-1-(5-phospho-beta-D-ribosyl)imidazole + ADP + H+ + phosphate | system | 6.3.3.1 | purM | -
amidophosphoribosyltransferase;phosphoribosylpyrophosphate amidotransferase | 5-phospho-beta-D-ribosylamine + L-glutamate + diphosphate <=> L-glutamine + 5-phospho-alpha-D-ribose 1-diphosphate + H2O | system | 2.4.2.14 | purF | -

Genes: purD, purM, purF

Subsystem: 5-aminoimidazole ribonucleotide biosynthesis I